Reactions with no subsystem in Escherichia coli D9
Subsystem of AGORA2 Escherichia coli D9, a genome-scale metabolic model of Escherichia coli D9, version 2.01. It holds 31 reactions and 13 genes.

reaction | equation | compartment | EC | gene rule | PMID
ATPS4pp: ATP synthase (four protons for one ATP), periplasmatic | ADP [cytosol] + 4 H+ [periplasm] + phosphate [cytosol] -> ATP [cytosol] + H2O [cytosol] + 3 H+ [cytosol] | several | - | - | -
CYTBDpp: cytochrome oxidase bd (ubiquinol-8: 2 protons), periplasmatic | 2 H+ [cytosol] + 0.5 O2 [cytosol] + Ubiquinol-8 [cytosol] -> H2O [cytosol] + 2 H+ [periplasm] + Ubiquinone-8 [cytosol] | several | - | - | -
FDH2pp: formate dehydrogenase (quinone-8: 2 protons), periplasmatic | Formate [cytosol] + 3 H+ [cytosol] + Ubiquinone-8 [cytosol] -> CO2 [cytosol] + 2 H+ [periplasm] + Ubiquinol-8 [cytosol] | several | - | - | -
FDMO: FMNH2-dependent monooxygenase | Reduced FMN + Isethionic acid + O2 -> FMN + glycolaldehyde + H2O + H+ + Sulfite | cytosol | 1.14.14.5 | SSJG_RS14085 | -
FDMO2: FMNH2-dependent monooxygenase (methanesulfonate) | Reduced FMN + methanesulfonate + O2 -> formaldehyde + FMN + H2O + H+ + Sulfite | cytosol | 1.14.14.34, 1.14.14.5, 1.14.14. | SSJG_RS14085 | -
FDMO3: FMNH2-dependent monooxygenase (ethanesulfonate) | ethanesulfonate + Reduced FMN + O2 -> Acetaldehyde + FMN + H2O + H+ + Sulfite | cytosol | - | SSJG_RS14085 | -
FDMO4: FMNH2-dependent monooxygenase (butanesulfonate) | butanesulfonate + Reduced FMN + O2 -> Butanal + FMN + H2O + H+ + Sulfite | cytosol | 1.14.14.5 | SSJG_RS14085 | -
FDMO5: FMN-dependent monooxygenase (hexanesulfonate) | Reduced FMN + hexanesulfonate + O2 -> FMN + H2O + H+ + hexanal + Sulfite | cytosol | - | SSJG_RS14085 | -
FDMO6: FMNH2-dependent monooxygenase (sulfoacetate) | Reduced FMN + O2 + sulfoacetate -> FMN + glyoxylate + H2O + H+ + Sulfite | cytosol | - | SSJG_RS14085 | -
FRDO: frdo | Reduced ferredoxin + NADP+ -> Oxidized ferredoxin + H+ + NADPH | cytosol | 1.18.1.2 | SSJG_RS00740 | -
HYD4: hydrogen:ferredoxin oxidoreductase | Reduced ferredoxin -> Oxidized ferredoxin + Hydrogen | cytosol | 1.12.7.2 | - | -
HYD1pp: hydrogenase (ubiquinone-8: 2 protons), periplasmatic | Hydrogen [cytosol] + 2 H+ [cytosol] + Ubiquinone-8 [cytosol] -> 2 H+ [periplasm] + Ubiquinol-8 [cytosol] | several | - | - | -
HYD2pp: Hydrogenase (menaquinone8: 2 protons), periplasmatic | Hydrogen [cytosol] + 2 H+ [cytosol] + Menaquinone 8 [cytosol] -> 2 H+ [periplasm] + Menaquinol 8 [cytosol] | several | - | - | -
CYTBD2pp: cytochrome oxidase bd (menaquinol-8: 2 protons), periplasmatic | 2 H+ [cytosol] + Menaquinol 8 [cytosol] + 0.5 O2 [cytosol] -> H2O [cytosol] + 2 H+ [periplasm] + Menaquinone 8 [cytosol] | several | - | - | -
NADH10: NADH dehydrogenase (menaquinone-8 & 0 protons) | H+ + Menaquinone 8 + NADH -> Menaquinol 8 + NAD+ | cytosol | 1.6.5.3 | SSJG_RS14920 | -
DMSOR1: Dimethyl sulfoxide reductase (Menaquinol 8) | Dimethyl sulfoxide + Menaquinol 8 -> Dimethyl sulfide + H2O + Menaquinone 8 | cytosol | 1.8.5.3 | SSJG_RS03605 and SSJG_RS03610 and SSJG_RS03600 | -
bio1 | 0.0079397 10-Formyltetrahydrofolate + 0.0079397 2-Demethylmenaquinone 8 + 0.0079397 5-Methyltetrahydrofolate + 0.0079397 acyl carrier protein + 0.0018061 Peptidoglycan polymer (n subunits) + 0.0079397 Adenosylcobalamin + 0.26756 L-alanine + 0.0079397 S-Adenosyl-L-methionine + 0.1934 L-arginine + 0.14833 L-asparagine + 0.14833 L-aspartate + 41.2914 ATP + 0.0079397 calcium(2+) + 0.0079397 Chloride + 0.0085871 cardiolipin (tetraoctadecanoyl, n-C18:0) + 0.0085871 cardiolipin (14-methyl-hexadecanoyl, anteiso-C17) + 0.0085871 cardiolipin (15-methyl-hexadecanoyl, iso-C17) + 0.0079397 CoA + 0.0079397 Co2+ + 0.025039 core oligosaccharide lipid A + 0.026124 CTP + 0.0079397 Cu2+ + 0.056954 L-cysteine + 0.013114 dATP + 0.013759 dCTP + 0.013759 dGTP + DNA replication + 0.02504 dTDP-L-rhamnose + 0.013114 dTTP + 0.0079397 FAD + 0.0079397 Fe2+ + 0.0079397 Fe3+ + 0.261 L-glutamine + 0.261 L-glutamate + 0.40933 Glycine + 0.0079397 Reduced glutathione + 0.042403 GTP + 41.257 H+ + 0.081948 L-histidine + 0.27043 L-isoleucine + 0.0079397 potassium + 0.02504 KDO(2)-lipid IV(A) with laurate + 0.34746 L-leucine + 0.3237 L-lysine + 0.1135 L-methionine + 0.0079397 magnesium + 0.0079397 Mn2+ + 0.0079397 Menaquinone 8 + 0.0079397 NAD+ + 0.0079397 NADP+ + 0.0085871 phosphatidylethanolamine (dioctadecanoyl, n-C18:0) + 0.0085871 Phosphatidylethanolamine (14-methyl-hexadecanoyl, anteiso-C17) + 0.0085871 Phosphatidylethanolamine (15-methyl-hexadecanoyl, iso-C17) + 0.0085871 Phosphatidylglycerol (dioctadecanoyl, n-C18:0) + 0.0085871 Phosphatidylglycerol (14-methyl-hexadecanoyl, anteiso-C17) + 0.0085871 Phosphatidylglycerol (15-methyl-hexadecanoyl, iso-C17) + 0.17619 L-phenylalanine + 0.0079397 Protoheme + 0.16103 L-proline + Protein biosynthesis + 0.0079397 Putrescine + 0.0079397 Pyridoxal 5-phosphate + 0.0079397 Ubiquinone-8 + 0.0079397 Riboflavin + RNA transcription + 0.21675 L-serine + 0.0079397 Siroheme + 0.0079397 sulfate + 0.0079397 Spermidine + 0.0079397 5,6,7,8-Tetrahydrofolate + 0.0079397 Thiamine diphosphate + 0.18684 L-threonine + 0.054496 L-tryptophan + 0.11104 L-tyrosine + 0.0018061 Undecaprenyl diphosphate + 0.028225 UTP + 0.30772 L-valine + 0.0079397 Zinc -> 0.0072242 Peptidoglycan polymer (n-1 subunits) + 41.257 ADP + 0.0079397 apoprotein + Produced biomass + 0.0079397 Cobinamide + 0.0079397 5,6-Dimethylbenzimidazole + 45.354 H2O + 41.2491 phosphate + 0.18489 Diphosphate | cytosol | - | - | -
NO3R2pp: Nitrate reductase (Menaquinol-8), periplasmatic | 2 H+ [cytosol] + Menaquinol 8 [cytosol] + Nitrate [cytosol] -> H2O [cytosol] + 2 H+ [periplasm] + Menaquinone 8 [cytosol] + Nitrite [cytosol] | several | - | - | -
NTRIR2x: nitrite Reductase (NADH) | 5 H+ + 3 NADH + Nitrite -> 2 H2O + 3 NAD+ + Ammonium | cytosol | 1.7.1.15 | SSJG_RS04895 and SSJG_RS04900 and unknown gene | -
NTRIR2y: Nitrite reductase (NADP) | 5 H+ + 3 NADPH + Nitrite -> 2 H2O + 3 NADP+ + Ammonium | cytosol | 1.7.1.4 | SSJG_RS04900 or SSJG_RS04895 | -
NTRIR5: Cytochrome c nitrite reductase | 6 Ferricytochrome c + 2 H2O + Ammonium <-> 6 Ferrocytochrome C + 8 H+ + Nitrite | cytosol | 1.7.2.2 | SSJG_RS09720 | -
TMAOR1: Trimethylamine N-oxide reductase (menaquinol 8) | H+ + Menaquinol 8 + Trimethylamine N-oxide -> H2O + Menaquinone 8 + trimethylamine | cytosol | 1.6.6.9 | SSJG_RS03605 and SSJG_RS03600 and SSJG_RS03610 | -
TMAOR1epp: Trimethylamine N-oxide reductase menaquinol 8 (extracellular) irreversible, periplasmatic | H+ [periplasm] + Menaquinol 8 [cytosol] + Trimethylamine N-oxide [periplasm] -> H2O [periplasm] + Menaquinone 8 [cytosol] + trimethylamine [periplasm] | several | - | - | -
TMAOR2epp: Trimethylamine N-oxide reductase demethylmenaquinol 8 (extracellular), periplasmatic | 2-Demethylmenaquinol 8 [cytosol] + H+ [periplasm] + Trimethylamine N-oxide [periplasm] <-> 2-Demethylmenaquinone 8 [cytosol] + H2O [periplasm] + trimethylamine [periplasm] | several | - | - | -
HYD3: Hydrogenase (Demethylmenaquinone-8: 2 protons) | 2-Demethylmenaquinone 8 + Hydrogen -> 2-Demethylmenaquinol 8 | cytosol | 1.12.99.6 | (SSJG_RS12740 or SSJG_RS14270) and (SSJG_RS12725 or SSJG_RS14275) | -
DMSOR2: Dimethyl sulfoxide reductase (Demethylmenaquinol 8) | 2-Demethylmenaquinol 8 + Dimethyl sulfoxide -> 2-Demethylmenaquinone 8 + Dimethyl sulfide + H2O | cytosol | 1.8.5.3 | SSJG_RS03600 and SSJG_RS03610 and SSJG_RS03605 | -
NADH9: NADH dehydrogenase (demethylmenaquinone-8 & 0 protons) | 2-Demethylmenaquinone 8 + H+ + NADH -> 2-Demethylmenaquinol 8 + NAD+ | cytosol | 1.6.5.3 | SSJG_RS14920 | -
TMAOR2: Trimethylamine N-oxide reductase (demethylmenaquinol 8) | 2-Demethylmenaquinol 8 + H+ + Trimethylamine N-oxide -> 2-Demethylmenaquinone 8 + H2O + trimethylamine | cytosol | 1.6.6.9 | SSJG_RS03605 and SSJG_RS03600 and SSJG_RS03610 | -
NADH5: NADH dehydrogenase (ubiquinone-8 ) | H+ + NADH + Ubiquinone-8 -> NAD+ + Ubiquinol-8 | cytosol | 1.6.5.3 | SSJG_RS14920 | -
NADH6pp: NADH dehydrogenase (ubiquinone-8 & 3.5 protons), periplasmatic | 4.5 H+ [cytosol] + NADH [cytosol] + Ubiquinone-8 [cytosol] -> 3.5 H+ [periplasm] + NAD+ [cytosol] + Ubiquinol-8 [cytosol] | several | - | - | -
NO3R1pp: Nitrate reductase (Ubiquinol-8), periplasmatic | 2 H+ [cytosol] + Nitrate [cytosol] + Ubiquinol-8 [cytosol] -> H2O [cytosol] + 2 H+ [periplasm] + Nitrite [cytosol] + Ubiquinone-8 [cytosol] | several | - | - | -

Genes: SSJG_RS03605, SSJG_RS03610, SSJG_RS03600, SSJG_RS14085, SSJG_RS00740, SSJG_RS12740, SSJG_RS14270, SSJG_RS12725, SSJG_RS14275, SSJG_RS14920, SSJG_RS04895, SSJG_RS04900, SSJG_RS09720